Bile acid recycling in Homo sapiens
Subsystem of batch_ecHMR2 (SysBioChalmers/EnzymeConstrained_humanModels), a genome-scale metabolic model of Homo sapiens. It holds 52 reactions and 14 genes.

reaction | equation | compartment | EC | gene rule | PMID
HMR_1896 | ATP [cytosol] + bilirubin-bisglucuronoside [cytosol] + H2O [cytosol] => ADP [cytosol] + bilirubin-bisglucuronoside [extracellular] + Pi [cytosol] | several | - | ABCC2 or ABCC1 | -
HMR_1848 | AMP + choloyl-CoA + PPi => ATP + cholate + CoA | endoplasmic reticulum | - | SLC27A5 or SLC27A2 | -
(reversible) | ATP + cholate + CoA => AMP + choloyl-CoA + PPi | endoplasmic reticulum | - | SLC27A5 or SLC27A2 | -
HMR_1853 | 2 ATP [cytosol] + chenodiol [cytosol] + 2 H2O [cytosol] => 2 ADP [cytosol] + chenodiol [extracellular] + 2 Pi [cytosol] | several | - | ABCC2 or ABCC1 | -
HMR_1864 | chenodiol [extracellular] + 2 Na+ [extracellular] => chenodiol [cytosol] + 2 Na+ [cytosol] | several | - | SLC10A1 or SLC10A2 | -
(reversible) | chenodiol [cytosol] + glutathionyl-leukotriene C4 [extracellular] + HCO3- [extracellular] => chenodiol [extracellular] + glutathionyl-leukotriene C4 [cytosol] + HCO3- [cytosol] | several | - | SLC7A9 or SLCO1A2 or SLCO1B3 | -
HMR_1886 | chenodiol [extracellular] + glutathionyl-leukotriene C4 [cytosol] + HCO3- [cytosol] => chenodiol [cytosol] + glutathionyl-leukotriene C4 [extracellular] + HCO3- [extracellular] | several | - | SLC7A9 or SLCO1A2 or SLCO1B3 | -
(reversible) | chenodiol [cytosol] + HCO3- [extracellular] + S-glutathionyl-2-4-dinitrobenzene [extracellular] => chenodiol [extracellular] + HCO3- [cytosol] + S-glutathionyl-2-4-dinitrobenzene [cytosol] | several | - | SLC7A9 or SLCO1A2 or SLCO1B3 | -
HMR_1887 | chenodiol [extracellular] + HCO3- [cytosol] + S-glutathionyl-2-4-dinitrobenzene [cytosol] => chenodiol [cytosol] + HCO3- [extracellular] + S-glutathionyl-2-4-dinitrobenzene [extracellular] | several | - | SLC7A9 or SLCO1A2 or SLCO1B3 | -
(reversible) | chenodiol [cytosol] + HCO3- [extracellular] + S-glutathionyl-ethacrynic acid [extracellular] => chenodiol [extracellular] + HCO3- [cytosol] + S-glutathionyl-ethacrynic acid [cytosol] | several | - | SLC7A9 or SLCO1A2 or SLCO1B3 | -
HMR_1888 | chenodiol [extracellular] + HCO3- [cytosol] + S-glutathionyl-ethacrynic acid [cytosol] => chenodiol [cytosol] + HCO3- [extracellular] + S-glutathionyl-ethacrynic acid [extracellular] | several | - | SLC7A9 or SLCO1A2 or SLCO1B3 | -
(reversible) | cholate [cytosol] + GSH [extracellular] + HCO3- [extracellular] => cholate [extracellular] + GSH [cytosol] + HCO3- [cytosol] | several | - | SLC7A9 or SLCO1A2 or SLCO1B3 | -
HMR_1875 | cholate [extracellular] + GSH [cytosol] + HCO3- [cytosol] => cholate [cytosol] + GSH [extracellular] + HCO3- [extracellular] | several | - | SLC7A9 or SLCO1A2 or SLCO1B3 | -
(reversible) | cholate [cytosol] + glutathionyl-leukotriene C4 [extracellular] + HCO3- [extracellular] => cholate [extracellular] + glutathionyl-leukotriene C4 [cytosol] + HCO3- [cytosol] | several | - | SLC7A9 or SLCO1A2 or SLCO1B3 | -
HMR_1880 | cholate [extracellular] + glutathionyl-leukotriene C4 [cytosol] + HCO3- [cytosol] => cholate [cytosol] + glutathionyl-leukotriene C4 [extracellular] + HCO3- [extracellular] | several | - | SLC7A9 or SLCO1A2 or SLCO1B3 | -
(reversible) | cholate [cytosol] + HCO3- [extracellular] + S-glutathionyl-2-4-dinitrobenzene [extracellular] => cholate [extracellular] + HCO3- [cytosol] + S-glutathionyl-2-4-dinitrobenzene [cytosol] | several | - | SLC7A9 or SLCO1A2 or SLCO1B3 | -
HMR_1881 | cholate [extracellular] + HCO3- [cytosol] + S-glutathionyl-2-4-dinitrobenzene [cytosol] => cholate [cytosol] + HCO3- [extracellular] + S-glutathionyl-2-4-dinitrobenzene [extracellular] | several | - | SLC7A9 or SLCO1A2 or SLCO1B3 | -
(reversible) | cholate [cytosol] + HCO3- [extracellular] + S-glutathionyl-ethacrynic acid [extracellular] => cholate [extracellular] + HCO3- [cytosol] + S-glutathionyl-ethacrynic acid [cytosol] | several | - | SLC7A9 or SLCO1A2 or SLCO1B3 | -
HMR_1882 | cholate [extracellular] + HCO3- [cytosol] + S-glutathionyl-ethacrynic acid [cytosol] => cholate [cytosol] + HCO3- [extracellular] + S-glutathionyl-ethacrynic acid [extracellular] | several | - | SLC7A9 or SLCO1A2 or SLCO1B3 | -
(reversible) | glycocholate [cytosol] + GSH [extracellular] + HCO3- [extracellular] => glycocholate [extracellular] + GSH [cytosol] + HCO3- [cytosol] | several | - | SLC7A9 or SLCO1A2 or SLCO1B3 | -
HMR_1862 | glycocholate [extracellular] + Na+ [extracellular] => glycocholate [cytosol] + Na+ [cytosol] | several | - | SLC10A1 or SLC10A2 | -
HMR_1868 | ATP [cytosol] + glycocholate [cytosol] + H2O [cytosol] => ADP [cytosol] + glycocholate [extracellular] + Pi [cytosol] | several | - | ABCB11 or ABCC3 or ABCC4 or SLC51A or SLC51B | -
HMR_1863 | glycocholate [extracellular] + 2 Na+ [extracellular] => glycocholate [cytosol] + 2 Na+ [cytosol] | several | - | SLC10A1 or SLC10A2 | -
(reversible) | glutathionyl-leukotriene C4 [extracellular] + glycocholate [cytosol] + HCO3- [extracellular] => glutathionyl-leukotriene C4 [cytosol] + glycocholate [extracellular] + HCO3- [cytosol] | several | - | SLC7A9 or SLCO1A2 or SLCO1B3 | -
HMR_1883 | glutathionyl-leukotriene C4 [cytosol] + glycocholate [extracellular] + HCO3- [cytosol] => glutathionyl-leukotriene C4 [extracellular] + glycocholate [cytosol] + HCO3- [extracellular] | several | - | SLC7A9 or SLCO1A2 or SLCO1B3 | -
(reversible) | glutathionyl-leukotriene C4 [extracellular] + HCO3- [extracellular] + taurocholate [cytosol] => glutathionyl-leukotriene C4 [cytosol] + HCO3- [cytosol] + taurocholate [extracellular] | several | - | SLC7A9 or SLCO1A2 or SLCO1B3 | -
HMR_1889 | glutathionyl-leukotriene C4 [cytosol] + HCO3- [cytosol] + taurocholate [extracellular] => glutathionyl-leukotriene C4 [extracellular] + HCO3- [extracellular] + taurocholate [cytosol] | several | - | SLC7A9 or SLCO1A2 or SLCO1B3 | -
(reversible) | glutathionyl-leukotriene C4 [extracellular] + HCO3- [extracellular] + taurochenodeoxycholate [cytosol] => glutathionyl-leukotriene C4 [cytosol] + HCO3- [cytosol] + taurochenodeoxycholate [extracellular] | several | - | SLC7A9 or SLCO1A2 or SLCO1B3 | -
HMR_1892 | glutathionyl-leukotriene C4 [cytosol] + HCO3- [cytosol] + taurochenodeoxycholate [extracellular] => glutathionyl-leukotriene C4 [extracellular] + HCO3- [extracellular] + taurochenodeoxycholate [cytosol] | several | - | SLC7A9 or SLCO1A2 or SLCO1B3 | -
(reversible) | GSH [extracellular] + HCO3- [extracellular] + taurocholate [cytosol] => GSH [cytosol] + HCO3- [cytosol] + taurocholate [extracellular] | several | - | SLC7A9 or SLCO1A2 or SLCO1B3 | -
HMR_1876 | glycocholate [extracellular] + GSH [cytosol] + HCO3- [cytosol] => glycocholate [cytosol] + GSH [extracellular] + HCO3- [extracellular] | several | - | SLC7A9 or SLCO1A2 or SLCO1B3 | -
(reversible) | glycocholate [cytosol] + HCO3- [extracellular] + S-glutathionyl-2-4-dinitrobenzene [extracellular] => glycocholate [extracellular] + HCO3- [cytosol] + S-glutathionyl-2-4-dinitrobenzene [cytosol] | several | - | SLC7A9 or SLCO1A2 or SLCO1B3 | -
HMR_1884 | glycocholate [extracellular] + HCO3- [cytosol] + S-glutathionyl-2-4-dinitrobenzene [cytosol] => glycocholate [cytosol] + HCO3- [extracellular] + S-glutathionyl-2-4-dinitrobenzene [extracellular] | several | - | SLC7A9 or SLCO1A2 or SLCO1B3 | -
(reversible) | glycocholate [cytosol] + HCO3- [extracellular] + S-glutathionyl-ethacrynic acid [extracellular] => glycocholate [extracellular] + HCO3- [cytosol] + S-glutathionyl-ethacrynic acid [cytosol] | several | - | SLC7A9 or SLCO1A2 or SLCO1B3 | -
HMR_1885 | glycocholate [extracellular] + HCO3- [cytosol] + S-glutathionyl-ethacrynic acid [cytosol] => glycocholate [cytosol] + HCO3- [extracellular] + S-glutathionyl-ethacrynic acid [extracellular] | several | - | SLC7A9 or SLCO1A2 or SLCO1B3 | -
(reversible) | GSH [extracellular] + HCO3- [extracellular] + taurochenodeoxycholate [cytosol] => GSH [cytosol] + HCO3- [cytosol] + taurochenodeoxycholate [extracellular] | several | - | SLC7A9 or SLCO1A2 or SLCO1B3 | -
HMR_1877 | GSH [cytosol] + HCO3- [cytosol] + taurocholate [extracellular] => GSH [extracellular] + HCO3- [extracellular] + taurocholate [cytosol] | several | - | SLC7A9 or SLCO1A2 or SLCO1B3 | -
(reversible) | HCO3- [extracellular] + S-glutathionyl-2-4-dinitrobenzene [extracellular] + taurocholate [cytosol] => HCO3- [cytosol] + S-glutathionyl-2-4-dinitrobenzene [cytosol] + taurocholate [extracellular] | several | - | SLC7A9 or SLCO1A2 or SLCO1B3 | -
HMR_1879 | GSH [cytosol] + HCO3- [cytosol] + taurochenodeoxycholate [extracellular] => GSH [extracellular] + HCO3- [extracellular] + taurochenodeoxycholate [cytosol] | several | - | SLC7A9 or SLCO1A2 or SLCO1B3 | -
(reversible) | HCO3- [extracellular] + S-glutathionyl-ethacrynic acid [extracellular] + taurocholate [cytosol] => HCO3- [cytosol] + S-glutathionyl-ethacrynic acid [cytosol] + taurocholate [extracellular] | several | - | SLC7A9 or SLCO1A2 or SLCO1B3 | -
HMR_1890 | HCO3- [cytosol] + S-glutathionyl-2-4-dinitrobenzene [cytosol] + taurocholate [extracellular] => HCO3- [extracellular] + S-glutathionyl-2-4-dinitrobenzene [extracellular] + taurocholate [cytosol] | several | - | SLC7A9 or SLCO1A2 or SLCO1B3 | -
(reversible) | HCO3- [extracellular] + S-glutathionyl-2-4-dinitrobenzene [extracellular] + taurochenodeoxycholate [cytosol] => HCO3- [cytosol] + S-glutathionyl-2-4-dinitrobenzene [cytosol] + taurochenodeoxycholate [extracellular] | several | - | SLC7A9 or SLCO1A2 or SLCO1B3 | -
HMR_1891 | HCO3- [cytosol] + S-glutathionyl-ethacrynic acid [cytosol] + taurocholate [extracellular] => HCO3- [extracellular] + S-glutathionyl-ethacrynic acid [extracellular] + taurocholate [cytosol] | several | - | SLC7A9 or SLCO1A2 or SLCO1B3 | -
(reversible) | HCO3- [extracellular] + S-glutathionyl-ethacrynic acid [extracellular] + taurochenodeoxycholate [cytosol] => HCO3- [cytosol] + S-glutathionyl-ethacrynic acid [cytosol] + taurochenodeoxycholate [extracellular] | several | - | SLC7A9 or SLCO1A2 or SLCO1B3 | -
HMR_1893 | HCO3- [cytosol] + S-glutathionyl-2-4-dinitrobenzene [cytosol] + taurochenodeoxycholate [extracellular] => HCO3- [extracellular] + S-glutathionyl-2-4-dinitrobenzene [extracellular] + taurochenodeoxycholate [cytosol] | several | - | SLC7A9 or SLCO1A2 or SLCO1B3 | -
HMR_1872 | ATP [cytosol] + H2O [cytosol] + taurochenodeoxycholate [cytosol] => ADP [cytosol] + Pi [cytosol] + taurochenodeoxycholate [extracellular] | several | - | ABCB11 or ABCC1 or ABCC3 or ABCC4 or SLC51A or SLC51B | -
HMR_1866 | 2 Na+ [extracellular] + taurochenodeoxycholate [extracellular] => 2 Na+ [cytosol] + taurochenodeoxycholate [cytosol] | several | - | SLC10A1 or SLC10A2 | -
HMR_1894 | HCO3- [cytosol] + S-glutathionyl-ethacrynic acid [cytosol] + taurochenodeoxycholate [extracellular] => HCO3- [extracellular] + S-glutathionyl-ethacrynic acid [extracellular] + taurochenodeoxycholate [cytosol] | several | - | SLC7A9 or SLCO1A2 or SLCO1B3 | -
HMR_1870 | ATP [cytosol] + H2O [cytosol] + taurocholate [cytosol] => ADP [cytosol] + Pi [cytosol] + taurocholate [extracellular] | several | - | ABCB11 or ABCC3 or ABCC4 or SLC51A or SLC51B | -
HMR_1865 | 2 Na+ [extracellular] + taurocholate [extracellular] => 2 Na+ [cytosol] + taurocholate [cytosol] | several | - | SLC10A1 or SLC10A2 | -
HMR_1867 | glycochenodeoxycholate [extracellular] + 2 Na+ [extracellular] => glycochenodeoxycholate [cytosol] + 2 Na+ [cytosol] | several | - | SLC10A1 or SLC10A2 | -
HMR_1874 | ATP [cytosol] + glycochenodeoxycholate [cytosol] + H2O [cytosol] => ADP [cytosol] + glycochenodeoxycholate [extracellular] + Pi [cytosol] | several | - | ABCB11 or ABCC3 or ABCC4 or SLC51A or SLC51B | -

Genes: SLC27A5, SLC27A2, ABCC2, ABCC1, SLC10A1, SLC10A2, ABCB11, ABCC3, ABCC4, SLC51A, SLC51B, SLC7A9, SLCO1A2, SLCO1B3